Pyrimidine catabolism in Enterococcus faecalis B4163
Subsystem of AGORA2 Enterococcus faecalis B4163, a genome-scale metabolic model of Enterococcus faecalis B4163, version 2.01. It holds 16 reactions and 12 genes.

- cytosine + H2O + H+ => Ammonium + uracil in the cytosol. Cytosine Deaminase (EC 3.5.4.1), encoded by SQA_RS10165 or SQA_RS20385 or SQA_RS20330 or SQA_RS10170.
- phosphate + Uridine <=> alpha-D-Ribose 1-phosphate + uracil in the cytosol. Pyrimidine-Nucleoside Phosphorylase (Uracil) (EC 2.4.2.2, 2.4.2.3), encoded by SQA_RS06545.
- cytosine + alpha-D-Ribose 1-phosphate <=> Cytidine + phosphate in the cytosol. pyrimidine nucleoside phosphorylase cytosine (EC 2.4.2.2), encoded by SQA_RS06545.
- Cytidine + H2O + H+ => Ammonium + Uridine in the cytosol. Cytidine Deaminase (EC 3.5.4.5), encoded by SQA_RS06555.
- dCMP + H2O + H+ <=> dUMP + Ammonium in the cytosol. DCMP Deaminase (EC 3.5.4.12), encoded by SQA_RS16565.
- dUMP + H2O => Deoxyuridine + phosphate in the cytosol. 5-Nucleotidase (dUMP) (EC 3.1.3.5, 3.1.3.89), encoded by SQA_RS06215.
- (S)-dihydroorotate + NAD+ => H+ + NADH + Orotate in the cytosol. NAD dependent dihydoorotic acid dehydrogenase, encoded by 1157402.3.2059_11.peg or 1157402.3.2060_10.peg.
- 5,6-dihydrouracil + H2O => N-carbamoyl-beta-alaninate + H+ in the cytosol. Dihydropyrimidinase (5, 6-Dihydrouracil) (EC 3.5.2.2), encoded by SQA_RS17020.
- 5,6-dihydrothymine + H2O => 3-Ureidoisobutyrate + H+ in the cytosol. Dihydropyrimidinase (Dihydrothymine) (EC 3.5.2.2), encoded by SQA_RS17020.
- dUTP + H2O => dUMP + H+ + Diphosphate in the cytosol. DUTP Diphosphatase (EC 3.6.1.-, 3.6.1.23, 3.6.1.9), encoded by SQA_RS06110.
- 5-Methylcytosine + H2O + H+ => Ammonium + Thymine in the cytosol. 5-Methylcytosine aminohydrolase (EC 3.5.4.1), encoded by SQA_RS10165 or SQA_RS20385 or SQA_RS20330 or SQA_RS10170.
- H2O + UMP => phosphate + Uridine in the cytosol. 5-Nucleotidase (UMP) (EC 3.1.3.5), encoded by SQA_RS06215.
- dCMP + H2O => Deoxycytidine + phosphate in the cytosol. 5-Nucleotidase (dCMP) (EC 3.1.3.5, 3.1.3.89), encoded by SQA_RS06215.
- Deoxycytidine + H2O + H+ => Deoxyuridine + Ammonium in the cytosol. Deoxycytidine Deaminase (EC 3.5.4.5), encoded by SQA_RS06555.
- CMP + H2O => Cytidine + phosphate in the cytosol. 5-Nucleotidase (CMP) (EC 3.1.3.5, 3.1.3.91), encoded by SQA_RS06215.
- dTMP + H2O => phosphate + Thymidine in the cytosol. 5-Nucleotidase (dTMP) (EC 3.1.3.35, 3.1.3.5, 3.1.3.89), encoded by SQA_RS06215.

Genes: SQA_RS10165, SQA_RS20385, SQA_RS20330, SQA_RS10170, SQA_RS06555, SQA_RS16565, 1157402.3.2059_11.peg, 1157402.3.2060_10.peg, SQA_RS17020, SQA_RS06110, SQA_RS06215, SQA_RS06545